2026098.4 (emmamglass/Gardnerella_Pangenome): Riboflavin metabolism
Organism: Bifidobacteriaceae bacterium NR026
5 reactions and 4 genes.
The model file names no subsystems; reactions are grouped by the subsystem or pathway that their identifiers have in BiGG, VMH, KEGG or MetaCyc, so a group may be only a fragment of its pathway.
Identifiers like clt:CM240_0372 are KEGG genes, often of other species, which seem to stand in for this genome's matching genes.

- 5-Amino-6--5-phosphoribitylaminouracil + H2O => 4--1-D-Ribitylamino-5-aminouracil + Phosphate in the cytosol. 5-amino-6-(5-phosphoribitylamino)uracil phosphatase (EC 3.1.3.-, 3.1.3.104), encoded by clt:CM240_0372.
- FAD + H2O => FMN + AMP + 2 H+ in the cytosol. FAD nucleotidohydrolase (EC 3.6.1.18, 3.6.1.9), no gene assigned.
- Riboflavin + ATP <=> ADP + FMN in the cytosol. ATP:riboflavin 5'-phosphotransferase (EC 2.7.1.26), encoded by gvg:HMPREF0421_20346 or sbr:SY1_23010 or pra:PALO_10240.
- ATP + FMN => FAD + PPi in the cytosol. ATP:FMN adenylyltransferase (EC 2.7.7.2), encoded by gvg:HMPREF0421_20346 or sbr:SY1_23010.
- H2O + FMN => Phosphate + H+ + Riboflavin in the cytosol. Fmn Hydrolase (EC 3.1.3.-, 3.1.3.102, 3.1.3.2), encoded by pra:PALO_10240.